Histidine metabolism in an organism or community that the file does not name
Subsystem of bin16.mdl (vicru93/Community-scale-metabolic-modelling-in-AD), a genome-scale metabolic model of an organism or community that the file does not name. It holds 11 reactions and 2 genes.
The model file names no subsystems; reactions are grouped by the subsystem or pathway that their identifiers have in BiGG, VMH, KEGG or MetaCyc, so a group may be only a fragment of its pathway.

reaction | equation | compartment | EC | gene rule | PMID
Imidazole acetaldehyde:NAD+ oxidoreductase | H2O + NAD + Imidazole acetaldehyde -> NADH + 2 H+ + 4-Imidazoleacetate | cytosol | 1.2.1.3 | bin16.fa_assembly.RAST.CDS.435 and bin16.fa_assembly.RAST.CDS.435_mRNA | -
1-(5-phospho-D-ribosyl)-ATP:diphosphate phospho-alpha-D-ribosyl-transferase | ATP + PRPP -> Phosphoribosyl-ATP + PPi + H+ | cytosol | 2.4.2.17 | - | -
Phosphoribosyl-ATP pyrophosphohydrolase | H2O + Phosphoribosyl-ATP -> PPi + 2 H+ + Phosphoribosyl-AMP | cytosol | 3.6.1.31 | - | -
1-(5-phospho-D-ribosyl)-AMP 1,6-hydrolase | Phosphoribosyl-AMP + H2O -> phosphoribosylformiminoaicar-phosphate | cytosol | 3.5.4.19 | - | -
N-(5'-Phospho-D-ribosylformimino)-5-amino-1- (5''-phospho-D-ribosyl)-4-imidazolecarboxamide ketol-isomerase | H+ + phosphoribosylformiminoaicar-phosphate -> phosphoribulosylformimino-AICAR-phosphate | cytosol | 5.3.1.16 | - | -
Imidazole-glycerol-3-phosphate synthase | L-Glutamine + phosphoribulosylformimino-AICAR-phosphate -> D-erythro-imidazol-glycerol-phosphate + AICAR + L-Glutamate + 2 H+ | cytosol | 4.3.2.10, 2.4.2.-, 4.1.3.- | - | -
5-Amino-2-oxopentanoate:2-oxoglutarate aminotransferase | imidazole acetol-phosphate + L-Glutamate -> L-histidinol-phosphate + 2-Oxoglutarate | cytosol | 2.6.1.9 | - | -
L-Histidinol-phosphate phosphohydrolase | H2O + L-histidinol-phosphate -> L-Histidinol + Phosphate | cytosol | 3.1.3.15 | - | -
L-Histidinol:NAD+ oxidoreductase | NAD + L-Histidinol -> L-Histidinal + NADH + H+ | cytosol | 1.1.1.23 | - | -
L-Histidinal:NAD+ oxidoreductase | H2O + NAD + L-Histidinal -> NADH + 2 H+ + L-Histidine | cytosol | 1.1.1.23 | - | -
D-erythro-1-(Imidazol-4-yl)glycerol 3-phosphate hydro-lyase | D-erythro-imidazol-glycerol-phosphate -> H2O + imidazole acetol-phosphate | cytosol | 4.2.1.19 | - | -